pentose phosphate pathway (partial) in an organism or community that the file does not name
Subsystem of GCF_000203855.3_ASM20385v3_genomic (zimmmermann-kogadeeva-group/GEMsembler), a genome-scale metabolic model of an organism or community that the file does not name. It holds 11 reactions and 4 genes.

reaction | equation | compartment | EC | gene rule | PMID
D-Ribulose-5-phosphate 3-epimerase | D-Ribulose5-phosphate <=> D-Xylulose5-phosphate | cytosol | 5.1.3.1 | NC_004567.2_1476334_1476969 | -
D-Fructose 6-phosphate:D-glyceraldehyde-3-phosphate glycolaldehyde transferase | D-fructose-6-phosphate + Glyceraldehyde3-phosphate <=> D-Xylulose5-phosphate + D-Erythrose4-phosphate | cytosol | 2.2.1.1 | NC_004567.2_3158579_3156606 or NC_004567.2_984614_986557 or NC_004567.2_2805879_2803942 | -
Sedoheptulose-7-phosphate:D-glyceraldehyde-3-phosphate glycolaldehyde transferase | Glyceraldehyde3-phosphate + Sedoheptulose7-phosphate <=> ribose-5-phosphate + D-Xylulose5-phosphate | cytosol | 2.2.1.1 | NC_004567.2_3158579_3156606 or NC_004567.2_984614_986557 or NC_004567.2_2805879_2803942 | -
sedoheptulose-7-phosphate:D-glyceraldehyde-3-phosphate glycolaldehydetransferase | ribose-5-phosphate + Aminofructose 6-phosphate <=> Sedoheptulose7-phosphate + Iminoerythrose 4-phosphate | cytosol | 2.2.1.1 | NC_004567.2_3158579_3156606 or NC_004567.2_984614_986557 or NC_004567.2_2805879_2803942 | -
D-Sedoheptulose-7-phosphate:thiamin diphosphate glycolaldehydetransferase | TPP + Sedoheptulose7-phosphate <=> ribose-5-phosphate + 2-(1,2-Dihydroxyethyl)-TPP | cytosol | 2.2.1.1 | NC_004567.2_3158579_3156606 or NC_004567.2_984614_986557 or NC_004567.2_2805879_2803942 | -
D-xylulose-5-phosphate:thiamin diphosphate glycolaldehydetransferase | TPP + D-Xylulose5-phosphate <=> Glyceraldehyde3-phosphate + 2-(1,2-Dihydroxyethyl)-TPP | cytosol | 2.2.1.1 | NC_004567.2_3158579_3156606 or NC_004567.2_984614_986557 or NC_004567.2_2805879_2803942 | -
Sedoheptulose-7-phosphate:D-glyceraldehyde-3-phosphate glycolaldehyde transferase | Glyceraldehyde3-phosphate + Sedoheptulose7-phosphate <=> D-Xylulose5-phosphate + alpha-D-Ribose 5-phosphate | cytosol | 2.2.1.1 | NC_004567.2_3158579_3156606 or NC_004567.2_984614_986557 or NC_004567.2_2805879_2803942 | -
beta-D-Fructose 6-phosphate:D-glyceraldehyde-3-phosphate glycolaldehyde transferase | Glyceraldehyde3-phosphate + 6-O-phosphonato-beta-D-fructofuranose <=> D-Xylulose5-phosphate + D-Erythrose4-phosphate | cytosol | 2.2.1.1 | NC_004567.2_3158579_3156606 or NC_004567.2_984614_986557 or NC_004567.2_2805879_2803942 | -
sedoheptulose-7-phosphate:D-glyceraldehyde-3-phosphate glycolaldehydetransferase | Aminofructose 6-phosphate + alpha-D-Ribose 5-phosphate <=> Sedoheptulose7-phosphate + Iminoerythrose 4-phosphate | cytosol | 2.2.1.1 | NC_004567.2_3158579_3156606 or NC_004567.2_984614_986557 or NC_004567.2_2805879_2803942 | -
D-Sedoheptulose-7-phosphate:thiamin diphosphate glycolaldehydetransferase | TPP + Sedoheptulose7-phosphate <=> 2-(1,2-Dihydroxyethyl)-TPP + alpha-D-Ribose 5-phosphate | cytosol | 2.2.1.1 | NC_004567.2_3158579_3156606 or NC_004567.2_984614_986557 or NC_004567.2_2805879_2803942 | -
Ribulose Phosphate 3 Epimerase | L-ribulose-5-phosphate <=> L-Xylulose 5-phosphate | cytosol | 5.1.3.1 | NC_004567.2_1476334_1476969 | -

Genes: NC_004567.2_3158579_3156606, NC_004567.2_984614_986557, NC_004567.2_2805879_2803942, NC_004567.2_1476334_1476969